SRR9275538.asm1 (Gibbons-Lab/2021_microbiome_course_data): Fatty acid activation
Organism: an organism or community that the file does not name
7 reactions and 6 genes.
The model file names no subsystems; reactions are grouped by the subsystem or pathway that their identifiers have in BiGG, VMH, KEGG or MetaCyc, so a group may be only a fragment of its pathway.

1. Fatty acid  CoA ligase  hexadecanoate, EC 6.2.1.3
   ATP + CoA + Hexadecanoate (n-C16:0) -> AMP + Palmitoyl-CoA (n-C16:0CoA) + Diphosphate  (cytosol)
   Genes: k141_26_76 or k141_60_51 or k141_71_24 or k141_77_4 or k141_84_44

2. Fatty acid  CoA ligase  hexadecenoate
   ATP + CoA + Hexadecenoate (n-C16:1) -> AMP + Hexadecenoyl-CoA (n-C16:1CoA) + Diphosphate  (cytosol)
   Genes: k141_26_76 or k141_60_51 or k141_71_24 or k141_77_4 or k141_84_44

3. Fatty acid  CoA ligase  octadecanoate, EC 6.2.1.3
   ATP + CoA + Octadecanoate (n-C18:0) -> AMP + Diphosphate + Stearoyl-CoA (n-C18:0CoA)  (cytosol)
   Genes: k141_26_76 or k141_60_51 or k141_71_24 or k141_77_4 or k141_84_44

4. Fatty acid  CoA ligase  octadecenoate
   ATP + CoA + Octadecenoate (n-C18:1) -> AMP + Octadecenoyl-CoA (n-C18:1CoA) + Diphosphate  (cytosol)
   Genes: k141_26_76 or k141_60_51 or k141_71_24 or k141_72_125 or k141_77_4 or k141_84_44

5. Fatty-acid--CoA ligase
   ATP + CoA + Vaccenic acid -> AMP + Diphosphate + Vaccenyl coenzyme A  (cytosol)
   Genes: k141_60_51 or k141_84_44

6. Linoleic acid:CoA ligase (AMP-forming), EC 6.2.1.3
   ATP + CoA + Linoleic acid (all cis C18:2) n-6 -> AMP + Linoleic coenzyme A + Diphosphate  (cytosol)
   Genes: k141_26_76 or k141_60_51 or k141_71_24 or k141_77_4 or k141_84_44

7. Fatty-acid--CoA ligase (octanoate), EC 6.2.1.3
   ATP + CoA + Octanoate (n-C8:0) -> AMP + Octanoyl-CoA (n-C8:0CoA) + Diphosphate  (cytosol)
   Genes: k141_26_76 or k141_60_51 or k141_71_24 or k141_77_4 or k141_84_44